L-carnitine degradation III in Hyphomicrobium nitrativorans
Subsystem of Hyphomicrobium-nitrativorans (paromita98/RECONSTRUCTION-OF-GENOME-SCALE-METABOLIC-MODEL), a genome-scale metabolic model of Hyphomicrobium nitrativorans. It holds 4 reactions and 7 genes.

1. (S)-malate:NAD+ oxidoreductase (decarboxylating), EC 1.1.1.38
   NAD + L-Malate → CO2 + Pyruvate + NADH  (cytosol)
   Genes: NC_022997_1_2665560_2666759

2. oxaloacetate carboxy-lyase (pyruvate-forming), EC 1.1.1.40
   H+ + Oxaloacetate → CO2 + Pyruvate  (cytosol)
   Genes: NC_022997_1_2665524_2666723

3. Acetaldehyde:NADP+ oxidoreductase, EC 1.2.1.4
   H2O + NADP + Acetaldehyde → 2 H+ + NADPH + Acetate  (cytosol)
   Genes: NC_022997_1_1481154_1479730 or NC_022997_1_2173854_2172439 or NC_022997_1_2652121_2653641

4. 6-Oxohexanoate:NADP oxidoreductase, EC 1.2.1.4
   H2O + NADP + 6-Oxohexanoate ⇌ 2 H+ + NADPH + Adipate  (cytosol)
   Genes: NC_022997_1_1481145_1479736 or NC_022997_1_2173863_2172448 or NC_022997_1_2652121_2653641

Genes: NC_022997_1_2665560_2666759, NC_022997_1_2665524_2666723, NC_022997_1_1481154_1479730, NC_022997_1_2173854_2172439, NC_022997_1_2652121_2653641, NC_022997_1_1481145_1479736, NC_022997_1_2173863_2172448